One subsystem of iBsu1147 (felipeg210303/GEMcompare), a genome-scale metabolic model of Bacillus subtilis subsp. subtilis str. 168: 11 reactions and 13 genes.
The model file names no subsystems; reactions are grouped by the subsystem or pathway that their identifiers have in BiGG, VMH, KEGG or MetaCyc, so a group may be only a fragment of its pathway.

1. Homoserine kinase (EC 2.7.1.39)
   ATP + L-Homoserine -> ADP + O-Phospho-L-homoserine  (cytosol)
   Genes: thrB

2. Homoserine dehydrogenase (EC 1.1.1.3)
   L-Homoserine + NADP+ <-> L-Aspartate 4-semialdehyde + H+ + NADPH  (cytosol)
   Genes: hom

3. Dihydrodipicolinate synthase (EC 4.2.1.52)
   L-Aspartate 4-semialdehyde + Pyruvate -> L-2,3-Dihydrodipicolinate + 2 H2O + H+  (cytosol)
   Genes: dapA

4. Dihydrodipicolinate reductase (EC 1.3.1.26)
   NADP+ + 2,3,4,5-Tetrahydrodipicolinate <-> L-2,3-Dihydrodipicolinate + H+ + NADPH  (cytosol)
   Genes: dapB

5. Aspartate-semialdehyde dehydrogenase (EC 1.2.1.11)
   4-Phospho-L-aspartate + NADPH -> L-Aspartate 4-semialdehyde + NADP+ + Orthophosphate  (cytosol)
   Genes: asd

6. succinyl-diaminopimelate desuccinylase;N-acetyl-L,L-diaminopimelate deacetylase homolog (EC 3.5.1.18)(BSU29290);N-acetyl-L,L-diaminopimelate deacetylase homolog (EC 3.5.1.18)(BSU39470)
   H2O + N-Succinyl-LL-2,6-diaminoheptanedioate <-> LL-2,6-Diaminoheptanedioate + Succinate  (cytosol)
   Genes: ytjP or sndA or sndB

7. Diaminopimelate epimerase (EC 5.1.1.7)
   LL-2,6-Diaminoheptanedioate <-> meso-2,6-Diaminoheptanedioate  (cytosol)
   Genes: dapF

8. Diaminopimelate decarboxylase (EC 4.1.1.20)
   meso-2,6-Diaminoheptanedioate + H+ -> CO2 + L-Lysine  (cytosol)
   Genes: lysA

9. Lysine 2,3-aminomutase (EC 5.4.3.2)
   L-Lysine <-> (3S)-3,6-Diaminohexanoate  (cytosol)
   Genes: kamA

10. Arginine decarboxylase (EC 4.1.1.19)|Lysine decarboxylase (EC 4.1.1.18);Lysine decarboxylase family(BSU34640)
   H+ + L-Lysine -> Cadaverine + CO2  (cytosol)
   Genes: yaaO or yvdD

11. Phospho-L-threonine phosphatase (periplasmic), EC 3.1.3
   H2O + L-Threonine O-3-phosphate -> H+ + Orthophosphate + L-Threonine  (cytosol)

Genes: lysA, kamA, yaaO, yvdD, thrB, hom, asd, dapA, ytjP, sndA, sndB, dapF, dapB

Subsystem: Threonine and Lysine Metabolism